One subsystem of Lreu_SD2112 (Lactobacillus_reuteri_MM41A_GEM), a genome-scale metabolic model of Limosilactobacillus reuteri: 9 reactions and 23 genes.
The model file names no subsystems; reactions are grouped by the subsystem or pathway that their identifiers have in BiGG, VMH, KEGG or MetaCyc, so a group may be only a fragment of its pathway.

- Citrate → Acetate + Oxaloacetate in the cytosol. Citrate lyase (EC 4.1.3.6), encoded by (b0614_missing and HMPREF0538_RS03230 and b0617_missing and HMPREF0538_RS03235) or (HMPREF0538_RS03225 and HMPREF0538_RS03245 and HMPREF0538_RS03240 and HMPREF0538_RS03235 and HMPREF0538_RS03230 and lp_1114_missing). Rhea 10760, 10761; KEGG R00362; MetaNetX MNXR96731.
- L-Malate + NAD+ ⇌ H+ + NADH + Oxaloacetate in the cytosol. malate dehydrogenase (EC 1.1.1.299, 1.1.1.37), encoded by HMPREF0538_RS02040. Rhea 21432, 21433; KEGG R00342; MetaNetX MNXR101439.
- Isocitrate + NADP+ ⇌ 2-Oxoglutarate + CO2 + NADPH in the cytosol. isocitrate dehydrogenase (NADP) (EC 1.1.1.42), encoded by HMPREF0538_RS09240.
- 2-Oxoglutarate + CoA + NAD+ → CO2 + NADH + Succinyl-CoA in the cytosol. 2-Oxogluterate dehydrogenase (EC 1.2.1.52, 1.2.4.2, 1.8.1.4, 2.3.1.61), encoded by HMPREF0538_RS09390 and b0727_missing and b0726_missing. Rhea 27786, 27787; KEGG R08549; MetaNetX MNXR95655.
- Fumarate + Menaquinol 7 → Menaquinone 7 + Succinate in the cytosol. fumarate reductase (EC 1.3.5.1), encoded by HMPREF0538_RS03270 and HMPREF0538_RS06040 and HMPREF0538_RS06740 and HMPREF0538_RS06045.
- FAD + Succinate ⇌ FADH2 + Fumarate in the cytosol. Succinate dehydrogenase (EC 1.3.5.1), encoded by HMPREF0538_RS06045. Rhea 30343, 30344; KEGG R00408; MetaNetX MNXR99636.
- Fumarate + Menaquinol 8 → Menaquinone 8 + Succinate in the cytosol. Fumarate reductase, encoded by b4153_missing and b4152_missing and b4151_missing and HMPREF0538_RS03270. Rhea 29215, 29216; MetaNetX MNXR99637.
- 2-Demethylmenaquinol 8 + Fumarate → 2-Demethylmenaquinone 8 + Succinate in the cytosol. Fumarate reductase (EC 1.3.99.1), encoded by b4153_missing and b4152_missing and b4151_missing and HMPREF0538_RS03270. MetaNetX MNXR99639.
- Fumarate + H2O ⇌ L-Malate in the cytosol. Fumarase (EC 4.2.1.2), encoded by b4122_missing or b1612_missing or HMPREF0538_RS03275. Rhea 12460, 12461; KEGG R01082; MetaNetX MNXR99705.

Subsystem: Citric Acid Cycle